Microbial metabolism in diverse environments - Pseudomonas sp. NS1(2017) (part 1 of 2)
KEGG pathway psns01120
Organism: Pseudomonas sp. NS1(2017) (Prokaryotes > Bacteria > other Gammaproteobacteria > Pseudomonas)
Genes are placed on KEGG's reference pathway by orthology. The organism may not use every step.
Only part of this genome's gene assignments is listed here.
Class: Pathway map

[Pentose phosphate pathway (Pentose phosphate cycle) (module M00004, complete in this genome)]
Step 1: beta-D-Glucose 6-phosphate <=> D-Glucono-1,5-lactone 6-phosphate. beta-D-Glucose 6-phosphate + NADP+ <=> D-Glucono-1,5-lactone 6-phosphate + NADPH + H+ (R02736, EC 1.1.1.363, 1.1.1.49). Catalysed by glucose-6-phosphate 1-dehydrogenase: CI807_20225, zwf (CI807_30470). Alternatively: beta-D-Glucose 6-phosphate + NAD+ <=> D-Glucono-1,5-lactone 6-phosphate + NADH + H+ (R10907, EC 1.1.1.363). Catalysed by glucose-6-phosphate 1-dehydrogenase: CI807_20225, zwf.
Step 2: D-Glucono-1,5-lactone 6-phosphate <=> 6-Phospho-D-gluconate. D-Glucono-1,5-lactone 6-phosphate + H2O <=> 6-Phospho-D-gluconate (R02035, EC 3.1.1.31). Catalysed by 6-phosphogluconolactonase: pgl (CI807_30465); 6-phosphogluconolactonase: CI807_24005.
Step 3: 6-Phospho-D-gluconate <=> D-Ribulose 5-phosphate. 6-Phospho-D-gluconate + NADP+ <=> D-Ribulose 5-phosphate + CO2 + NADPH + H+ (R01528, EC 1.1.1.44). Catalysed by 6-phosphogluconate dehydrogenase: gnd (CI807_20220). Alternatively: 6-Phospho-D-gluconate + NAD+ <=> D-Ribulose 5-phosphate + CO2 + NADH + H+ (R10221, EC 1.1.1.343). Catalysed by 6-phosphogluconate dehydrogenase: gnd.
Step 4: D-Ribulose 5-phosphate <=> D-Xylulose 5-phosphate (R01529, EC 5.1.3.1). Catalysed by ribulose-phosphate 3-epimerase: CI807_03315.
Step 5: From the product of step 3: D-Ribulose 5-phosphate <=> D-Ribose 5-phosphate. D-Ribose 5-phosphate <=> D-Ribulose 5-phosphate (R01056, EC 5.3.1.6). Catalysed by ribose 5-phosphate isomerase A: CI807_04825; ribose 5-phosphate isomerase B: rpiB (CI807_24650).
Step 6: D-Ribose 5-phosphate + D-Xylulose 5-phosphate <=> Sedoheptulose 7-phosphate + D-Glyceraldehyde 3-phosphate. Sedoheptulose 7-phosphate + D-Glyceraldehyde 3-phosphate <=> D-Ribose 5-phosphate + D-Xylulose 5-phosphate (R01641, EC 2.2.1.1). Catalysed by transketolase: tkt (CI807_04185), tkt (CI807_24525).
Step 7: Sedoheptulose 7-phosphate + D-Glyceraldehyde 3-phosphate <=> D-Erythrose 4-phosphate + D-Fructose 6-phosphate (R08575, EC 2.2.1.2). Catalysed by transaldolase: tal (CI807_14790), CI807_16975.
Step 8: D-Erythrose 4-phosphate + D-Xylulose 5-phosphate <=> D-Fructose 6-phosphate + D-Glyceraldehyde 3-phosphate. D-Fructose 6-phosphate + D-Glyceraldehyde 3-phosphate <=> D-Erythrose 4-phosphate + D-Xylulose 5-phosphate (R01067, EC 2.2.1.1). Catalysed by transketolase: tkt.
Step 9: D-Fructose 6-phosphate <=> alpha-D-Glucose 6-phosphate. alpha-D-Glucose 6-phosphate <=> D-Fructose 6-phosphate (R13199, EC 5.3.1.9). Catalysed by glucose-6-phosphate isomerase: CI807_01780.
Step 10: alpha-D-Glucose 6-phosphate <=> beta-D-Glucose 6-phosphate (R02739, EC 5.1.3.15, 5.3.1.9). Catalysed by glucose-6-phosphate 1-epimerase: CI807_05985; glucose-6-phosphate isomerase: CI807_01780.

[Lysine degradation, bacteria, L-lysine => glutarate => succinate/acetyl-CoA (module M00957, complete in this genome)]
Step 1: L-Lysine <=> 5-Aminopentanamide. L-Lysine + Oxygen <=> 5-Aminopentanamide + CO2 + H2O (R00449, EC 1.13.12.2). Catalysed by lysine 2-monooxygenase: CI807_03595, CI807_03935.
Step 2: 5-Aminopentanamide <=> 5-Aminopentanoate. 5-Aminopentanamide + H2O <=> 5-Aminopentanoate + Ammonia (R02273, EC 3.5.1.30). Catalysed by 5-aminopentanamidase: CI807_03600.
Step 3: 5-Aminopentanoate <=> 5-Oxopentanoate. 5-Aminopentanoate + 2-Oxoglutarate <=> 5-Oxopentanoate + L-Glutamate (R02274, EC 2.6.1.48). Catalysed by 4-aminobutyrate aminotransferase / (S)-3-amino-2-methylpropionate transaminase / 5-aminovalerate transaminase: CI807_12595, gabT (CI807_18570); 5-aminovalerate/4-aminobutyrate aminotransferase: CI807_07500.
Step 4: 5-Oxopentanoate <=> Glutarate. 5-Oxopentanoate + NAD+ + H2O <=> Glutarate + NADH + H+ (R02401, EC 1.2.1.20). Catalysed by succinate-semialdehyde dehydrogenase / glutarate-semialdehyde dehydrogenase: CI807_07495, gabD (CI807_18545), gabD (CI807_20720), gabD (CI807_21540), CI807_22225.
Step 5: Glutarate + 2-Oxoglutarate <=> (S)-2-Hydroxyglutarate + Succinate. Reaction R12216.
Step 6: (S)-2-Hydroxyglutarate <=> 2-Oxoglutarate. Reaction R12217.
Step 7: From the product of step 4: Glutarate <=> Glutaryl-CoA. Glutarate + Succinyl-CoA <=> Glutaryl-CoA + Succinate (R13035, EC 2.8.3.-). Catalysed by glutaryl-CoA transferase: CI807_27585.
Step 8: Glutaryl-CoA <=> Crotonoyl-CoA. Glutaryl-CoA + Electron-transferring flavoprotein <=> Crotonoyl-CoA + Reduced electron-transferring flavoprotein + CO2 (R02488, EC 1.3.8.6). Catalysed by glutaryl-CoA dehydrogenase: CI807_07025.
Step 9: Crotonoyl-CoA <=> (S)-3-Hydroxybutanoyl-CoA. (S)-3-Hydroxybutanoyl-CoA <=> Crotonoyl-CoA + H2O (R03026, EC 4.2.1.17). Catalysed by enoyl-CoA hydratase: CI807_22540, CI807_27595; 3-hydroxyacyl-CoA dehydrogenase / enoyl-CoA hydratase / 3-hydroxybutyryl-CoA epimerase: CI807_29515; 3-hydroxyacyl-CoA dehydrogenase / enoyl-CoA hydratase / 3-hydroxybutyryl-CoA epimerase / enoyl-CoA isomerase: fadB (CI807_14630).
Step 10: (S)-3-Hydroxybutanoyl-CoA <=> Acetoacetyl-CoA. (S)-3-Hydroxybutanoyl-CoA + NAD+ <=> Acetoacetyl-CoA + NADH + H+ (R01975, EC 1.1.1.35). Catalysed by 3-hydroxyacyl-CoA dehydrogenase / enoyl-CoA hydratase / 3-hydroxybutyryl-CoA epimerase: CI807_29515; 3-hydroxyacyl-CoA dehydrogenase / enoyl-CoA hydratase / 3-hydroxybutyryl-CoA epimerase / enoyl-CoA isomerase: fadB.
Step 11: Acetoacetyl-CoA <=> Acetyl-CoA. 2 Acetyl-CoA <=> CoA + Acetoacetyl-CoA (R00238, EC 2.3.1.16, 2.3.1.9). Catalysed by acetyl-CoA C-acetyltransferase: CI807_09990, CI807_22550, CI807_24040, CI807_26545, CI807_29520; acetyl-CoA acyltransferase: fadA (CI807_14635), CI807_27685.

[Methylcitrate cycle (module M00982, complete in this genome)]
Step 1: Oxaloacetate + Propanoyl-CoA <=> 2-Methylcitrate. 2-Methylcitrate + CoA <=> Propanoyl-CoA + Oxaloacetate + H2O (R00931, EC 2.3.3.5). Catalysed by 2-methylcitrate synthase: CI807_29370.
Step 2: 2-Methylcitrate <=> 2-Methyl-trans-aconitate. 2-Methylcitrate <=> 2-Methyl-trans-aconitate + H2O (R11263, EC 4.2.1.117). Catalysed by 2-methylcitrate dehydratase (2-methyl-trans-aconitate forming): acnD (CI807_29365).
Step 3: 2-Methyl-trans-aconitate <=> (Z)-But-2-ene-1,2,3-tricarboxylate (R11264, EC 5.3.3.-). Catalysed by 2-methylaconitate isomerase: prpF (CI807_29360).
- Alternative to steps 2-3: 2-Methylcitrate <=> (Z)-But-2-ene-1,2,3-tricarboxylate. 2-Methylcitrate <=> (Z)-But-2-ene-1,2,3-tricarboxylate + H2O (R04424, EC 4.2.1.79). Catalysed by 2-methylcitrate dehydratase: prpD (CI807_29355).
Step 4: (Z)-But-2-ene-1,2,3-tricarboxylate <=> (2S,3R)-3-Hydroxybutane-1,2,3-tricarboxylate. (2S,3R)-3-Hydroxybutane-1,2,3-tricarboxylate <=> (Z)-But-2-ene-1,2,3-tricarboxylate + H2O (R04425, EC 4.2.1.99). Catalysed by aconitate hydratase 2 / 2-methylisocitrate dehydratase: acnB (CI807_23835); aconitate hydratase A / 2-methylisocitrate dehydratase: acnA (CI807_14575), acnA (CI807_24455).
Step 5: (2S,3R)-3-Hydroxybutane-1,2,3-tricarboxylate <=> Succinate. (2S,3R)-3-Hydroxybutane-1,2,3-tricarboxylate <=> Pyruvate + Succinate (R00409, EC 4.1.3.30). Catalysed by isocitrate/methylisocitrate lyase: CI807_18160; methylisocitrate lyase: CI807_29375.
Step 6: Succinate <=> Fumarate. Quinone + Succinate <=> Hydroquinone + Fumarate (R02164, EC 1.3.5.1). Catalysed by succinate dehydrogenase flavoprotein subunit: CI807_16090; succinate dehydrogenase iron-sulfur subunit: sdhB (CI807_16095); succinate dehydrogenase cytochrome b subunit: sdhC (CI807_16080); succinate dehydrogenase membrane anchor subunit: sdhD (CI807_16085).
Step 7: Fumarate <=> (S)-Malate. (S)-Malate <=> Fumarate + H2O (R01082, EC 4.2.1.2). Catalysed by fumarate hydratase, class I: CI807_31000; fumarate hydratase, class II: aspA (CI807_11275), fumC (CI807_19160), CI807_27675.
Step 8: (S)-Malate <=> Oxaloacetate. (S)-Malate + Quinone <=> Oxaloacetate + Hydroquinone (R00361, EC 1.1.5.4). Catalysed by malate dehydrogenase (quinone): mqo (CI807_11425), mqo (CI807_15100).

[Nicotinate degradation, nicotinate => fumarate (module M00622, complete in this genome)]
Step 1: Nicotinate <=> 6-Hydroxynicotinate. Nicotinate + H2O + 2 Ferricytochrome <=> 6-Hydroxynicotinate + 2 Ferrocytochrome + 2 H+ (R09473, EC 1.17.2.1). Catalysed by nicotinate dehydrogenase subunit A: CI807_21135; nicotinate dehydrogenase subunit B: CI807_21140.
Step 2: 6-Hydroxynicotinate <=> 2,5-Dihydroxypyridine. 6-Hydroxynicotinate + NADH + Oxygen + H+ <=> 2,5-Dihydroxypyridine + NAD+ + CO2 + H2O (R08764, EC 1.14.13.114). Catalysed by 6-hydroxynicotinate 3-monooxygenase: CI807_21120.
Step 3: 2,5-Dihydroxypyridine <=> N-Formylmaleamic acid. 2,5-Dihydroxypyridine + Oxygen <=> N-Formylmaleamic acid (R09125, EC 1.13.11.9). Catalysed by 2,5-dihydroxypyridine 5,6-dioxygenase: CI807_21125.
Step 4: N-Formylmaleamic acid <=> Maleamate. N-Formylmaleamic acid + H2O <=> Maleamate + Formate (R09126, EC 3.5.1.106). Catalysed by N-formylmaleamate deformylase: CI807_21115.
Step 5: Maleamate <=> Maleic acid. Maleic acid + Ammonia <=> Maleamate + H2O (R03540, EC 3.5.1.107). Catalysed by maleamate amidohydrolase: CI807_21105.
Step 6: Maleic acid <=> Fumarate (R01087, EC 5.2.1.1). Catalysed by maleate isomerase: CI807_21110.

[Homoprotocatechuate degradation, homoprotocatechuate => 2-oxohept-3-enedioate (module M00533, complete in this genome)]
Step 1: 3,4-Dihydroxyphenylacetate <=> 2-Hydroxy-5-carboxymethylmuconate semialdehyde. 3,4-Dihydroxyphenylacetate + Oxygen <=> 2-Hydroxy-5-carboxymethylmuconate semialdehyde (R03303, EC 1.13.11.15). Catalysed by 3,4-dihydroxyphenylacetate 2,3-dioxygenase: hpaD (CI807_26385).
Step 2: 2-Hydroxy-5-carboxymethylmuconate semialdehyde <=> 5-Carboxymethyl-2-hydroxymuconate. 2-Hydroxy-5-carboxymethylmuconate semialdehyde + NAD+ + H2O <=> 5-Carboxymethyl-2-hydroxymuconate + NADH + H+ (R04418, EC 1.2.1.60). Catalysed by 5-carboxymethyl-2-hydroxymuconic-semialdehyde dehydrogenase: hpaE (CI807_26380).
Step 3: 5-Carboxymethyl-2-hydroxymuconate <=> 5-Carboxy-2-oxohept-3-enedioate (R04379, EC 5.3.3.10). Catalysed by 5-carboxymethyl-2-hydroxymuconate isomerase: CI807_14360, CI807_26390.
Step 4: 5-Carboxy-2-oxohept-3-enedioate <=> 2-Hydroxyhepta-2,4-dienedioate. 5-Carboxy-2-oxohept-3-enedioate <=> 2-Hydroxyhepta-2,4-dienedioate + CO2 (R04380, EC 4.1.1.68). Catalysed by 5-oxopent-3-ene-1,2,5-tricarboxylate decarboxylase / 2-hydroxyhepta-2,4-diene-1,7-dioate isomerase: CI807_26370, CI807_26375.
Step 5: 2-Hydroxyhepta-2,4-dienedioate <=> 2-Oxohept-3-enedioate. 2-Oxohept-3-enedioate <=> 2-Hydroxyhepta-2,4-dienedioate (R04134, EC 5.3.3.-). Catalysed by 5-oxopent-3-ene-1,2,5-tricarboxylate decarboxylase / 2-hydroxyhepta-2,4-diene-1,7-dioate isomerase: CI807_26370, CI807_26375.

[Entner-Doudoroff pathway, glucose-6P => glyceraldehyde-3P + pyruvate (module M00008, complete in this genome)]
Step 1: beta-D-Glucose 6-phosphate <=> D-Glucono-1,5-lactone 6-phosphate. Reaction R02736 (CI807_20225, zwf), as in step 1 of module M00004.
Step 2: D-Glucono-1,5-lactone 6-phosphate <=> 6-Phospho-D-gluconate. Reaction R02035 (pgl, CI807_24005), as in step 2 of module M00004.
Step 3: 6-Phospho-D-gluconate <=> 2-Dehydro-3-deoxy-6-phospho-D-gluconate. 6-Phospho-D-gluconate <=> 2-Dehydro-3-deoxy-6-phospho-D-gluconate + H2O (R02036, EC 4.2.1.12). Catalysed by phosphogluconate dehydratase: CI807_31055.
Step 4: 2-Dehydro-3-deoxy-6-phospho-D-gluconate <=> D-Glyceraldehyde 3-phosphate + Pyruvate (R05605, EC 4.1.2.14). Catalysed by 2-dehydro-3-deoxyphosphogluconate aldolase / (4S)-4-hydroxy-2-oxoglutarate aldolase: CI807_30460.

[Assimilatory sulfate reduction, sulfate => H2S (module M00176, complete in this genome)]
Step 1: Sulfate <=> Adenylyl sulfate. ATP + Sulfate <=> Diphosphate + Adenylyl sulfate (R00529, EC 2.7.7.4). Catalysed by bifunctional enzyme CysN/CysC: CI807_10610; sulfate adenylyltransferase subunit 2: CI807_10605.
Step 2: Adenylyl sulfate <=> 3'-Phosphoadenylyl sulfate. ATP + Adenylyl sulfate <=> ADP + 3'-Phosphoadenylyl sulfate (R00509, EC 2.7.1.25). Catalysed by adenylylsulfate kinase: cysC (CI807_09110), cysC (CI807_17005); bifunctional enzyme CysN/CysC: CI807_10610.
Step 3: 3'-Phosphoadenylyl sulfate <=> Sulfite. Thioredoxin + 3'-Phosphoadenylyl sulfate <=> Thioredoxin disulfide + Sulfite + Adenosine 3',5'-bisphosphate (R02021, EC 1.8.4.8). Catalysed by phosphoadenosine phosphosulfate reductase: CI807_29420.
Step 4: Sulfite <=> Hydrogen sulfide. Hydrogen sulfide + 3 NADP+ + 3 H2O <=> Sulfite + 3 NADPH + 3 H+ (R00858, EC 1.8.1.2). Catalysed by sulfite reductase (NADPH) flavoprotein alpha-component: CI807_10950, CI807_23555; sulfite reductase (NADPH) hemoprotein beta-component: CI807_20065.

[Catechol ortho-cleavage, catechol => 3-oxoadipate (module M00568, complete in this genome)]
Step 1: Catechol <=> cis,cis-Muconate. Catechol + Oxygen <=> cis,cis-Muconate (R00817, EC 1.13.11.1). Catalysed by catechol 1,2-dioxygenase: catA (CI807_00940).
Step 2: cis,cis-Muconate <=> (S)-5-Oxo-2,5-dihydrofuran-2-acetate (R06989, EC 5.5.1.1). Catalysed by muconate cycloisomerase: CI807_00950.
Step 3: (S)-5-Oxo-2,5-dihydrofuran-2-acetate <=> 2-Oxo-2,3-dihydrofuran-5-acetate (R06990, EC 5.3.3.4). Catalysed by muconolactone D-isomerase: catC (CI807_00945).
Step 4: 2-Oxo-2,3-dihydrofuran-5-acetate <=> 3-Oxoadipate. 2-Oxo-2,3-dihydrofuran-5-acetate + H2O <=> 3-Oxoadipate (R02991, EC 3.1.1.24). Catalysed by 3-oxoadipate enol-lactonase: pcaD (CI807_13745), CI807_28785.

[Reductive pentose phosphate cycle (Calvin cycle) (module M00165, partly present)]
Step 1: CO2 + D-Ribulose 1,5-bisphosphate <=> 3-Phospho-D-glycerate. Reaction R00024.
Step 2: 3-Phospho-D-glycerate <=> 3-Phospho-D-glyceroyl phosphate. ATP + 3-Phospho-D-glycerate <=> ADP + 3-Phospho-D-glyceroyl phosphate (R01512, EC 2.7.2.3). Catalysed by phosphoglycerate kinase: pgk (CI807_04175).
Step 3: 3-Phospho-D-glyceroyl phosphate <=> D-Glyceraldehyde 3-phosphate. D-Glyceraldehyde 3-phosphate + Orthophosphate + NAD+ <=> 3-Phospho-D-glyceroyl phosphate + NADH + H+ (R01061, EC 1.2.1.12). Catalysed by glyceraldehyde 3-phosphate dehydrogenase (phosphorylating): gap (CI807_14695), gap (CI807_31060).
Step 4: D-Glyceraldehyde 3-phosphate <=> Glycerone phosphate (R01015, EC 5.3.1.1). Catalysed by triosephosphate isomerase (TIM): CI807_01860.
Step 5: D-Glyceraldehyde 3-phosphate + Glycerone phosphate <=> D-Fructose 1,6-bisphosphate. D-Fructose 1,6-bisphosphate <=> Glycerone phosphate + D-Glyceraldehyde 3-phosphate (R01068, EC 4.1.2.13). Catalysed by fructose-bisphosphate aldolase, class II: fba (CI807_04160).
Step 6: D-Fructose 1,6-bisphosphate <=> D-Fructose 6-phosphate. D-Fructose 1,6-bisphosphate + H2O <=> D-Fructose 6-phosphate + Orthophosphate (R00762, EC 3.1.3.11). Catalysed by fructose-1,6-bisphosphatase I: CI807_08455.
Step 7: D-Fructose 6-phosphate + D-Glyceraldehyde 3-phosphate <=> D-Erythrose 4-phosphate + D-Xylulose 5-phosphate. Reaction R01067 (tkt), as in step 8 of module M00004.
Step 8: D-Erythrose 4-phosphate + Glycerone phosphate <=> Sedoheptulose 1,7-bisphosphate. Sedoheptulose 1,7-bisphosphate <=> Glycerone phosphate + D-Erythrose 4-phosphate (R01829, EC 4.1.2.13). Catalysed by fructose-bisphosphate aldolase, class II: fba.
Step 9: From the product of step 7: D-Erythrose 4-phosphate + D-Fructose 6-phosphate <=> Sedoheptulose 7-phosphate + D-Glyceraldehyde 3-phosphate. Reaction R08575 (tal, CI807_16975), as in step 7 of module M00004.
Step 10: From the product of step 8: Sedoheptulose 1,7-bisphosphate <=> Sedoheptulose 7-phosphate. Reaction R01845.
Step 11: Sedoheptulose 7-phosphate + D-Glyceraldehyde 3-phosphate <=> D-Ribose 5-phosphate + D-Xylulose 5-phosphate. Reaction R01641 (tkt), as in step 6 of module M00004.
Step 12: D-Ribose 5-phosphate <=> D-Ribulose 5-phosphate. Reaction R01056 (CI807_04825, rpiB), as in step 5 of module M00004.
Step 13: From the product of step 11: D-Xylulose 5-phosphate <=> D-Ribulose 5-phosphate. Reaction R01529 (CI807_03315), as in step 4 of module M00004.
Step 14: D-Ribulose 5-phosphate <=> D-Ribulose 1,5-bisphosphate. Reaction R01523.

[Reductive citrate cycle (Arnon-Buchanan cycle) (module M00173, partly present)]
Step 1: Acetyl-CoA <=> Pyruvate. Reaction R01196 or R10866.
Step 2: Pyruvate <=> Phosphoenolpyruvate. ATP + Pyruvate + H2O <=> AMP + Phosphoenolpyruvate + Orthophosphate (R00199, EC 2.7.9.2). Catalysed by pyruvate, water dikinase: CI807_29310.
Step 3: Phosphoenolpyruvate <=> Oxaloacetate. Orthophosphate + Oxaloacetate <=> H2O + Phosphoenolpyruvate + CO2 (R00345, EC 4.1.1.31). Catalysed by phosphoenolpyruvate carboxylase: CI807_13065.
- Alternative to steps 2-3: Pyruvate <=> Oxaloacetate. ATP + Pyruvate + HCO3- <=> ADP + Orthophosphate + Oxaloacetate (R00344, EC 6.4.1.1). Catalysed by pyruvate carboxylase subunit A: CI807_06085; pyruvate carboxylase subunit B: oadA (CI807_06080).
Step 4: Oxaloacetate <=> (S)-Malate. Reaction R00342.
Step 5: (S)-Malate <=> Fumarate. Reaction R01082 (CI807_31000, aspA, fumC, CI807_27675), as in step 7 of module M00982.
Step 6: Fumarate <=> Succinate. Reaction R02164 (CI807_16090, sdhB, sdhC, sdhD), as in step 6 of module M00982.
Step 7: Succinate <=> Succinyl-CoA. ATP + Succinate + CoA <=> ADP + Orthophosphate + Succinyl-CoA (R00405, EC 6.2.1.5). Catalysed by succinyl-CoA synthetase alpha subunit: CI807_16120; succinyl-CoA synthetase beta subunit: CI807_16115.
Step 8: Succinyl-CoA <=> 2-Oxoglutarate. Reaction R01197.
Step 9: 2-Oxoglutarate <=> Isocitrate. Isocitrate + NADP+ <=> 2-Oxoglutarate + CO2 + NADPH + H+ (R00267, EC 1.1.1.42). Catalysed by isocitrate dehydrogenase: CI807_18200, CI807_18205.
Step 10: Isocitrate <=> cis-Aconitate. Isocitrate <=> cis-Aconitate + H2O (R01900, EC 4.2.1.3). Catalysed by aconitate hydratase 2 / 2-methylisocitrate dehydratase: acnB; aconitate hydratase A / 2-methylisocitrate dehydratase: acnA.
Step 11: cis-Aconitate <=> Citrate. Citrate <=> cis-Aconitate + H2O (R01325, EC 4.2.1.3). Catalysed by aconitate hydratase 2 / 2-methylisocitrate dehydratase: acnB; aconitate hydratase A / 2-methylisocitrate dehydratase: acnA.
Step 12: Citrate <=> (3S)-Citryl-CoA. Reaction R01322.
Step 13: (3S)-Citryl-CoA <=> Oxaloacetate + Acetyl-CoA. Reaction R00354.

[Catechol meta-cleavage, catechol => acetyl-CoA / 4-methylcatechol => propanoyl-CoA (module M00569, partly present)]
Step 1: Catechol <=> 2-Hydroxymuconate semialdehyde. Reaction R00816.
Step 2: 2-Hydroxymuconate semialdehyde <=> 2-Hydroxymuconate. 2-Hydroxymuconate semialdehyde + NAD+ + H2O <=> 2-Hydroxymuconate + NADH + H+ (R02762, EC 1.2.1.85). Catalysed by aminomuconate-semialdehyde/2-hydroxymuconate-6-semialdehyde dehydrogenase: CI807_01160.
Step 3: 2-Hydroxymuconate <=> gamma-Oxalocrotonate (R03966, EC 5.3.2.6). Catalysed by 4-oxalocrotonate tautomerase: CI807_07990.
Step 4: gamma-Oxalocrotonate <=> 2-Hydroxy-2,4-pentadienoate. gamma-Oxalocrotonate <=> 2-Hydroxy-2,4-pentadienoate + CO2 (R02602, EC 4.1.1.77). Catalysed by 2-oxo-3-hexenedioate decarboxylase: CI807_01135.
Step 5: 2-Hydroxy-2,4-pentadienoate <=> 4-Hydroxy-2-oxopentanoate. 2-Hydroxy-2,4-pentadienoate + H2O <=> 4-Hydroxy-2-oxopentanoate (R02601, EC 4.2.1.80). Catalysed by 2-keto-4-pentenoate hydratase: CI807_01150.
Step 6: 4-Hydroxy-2-oxopentanoate <=> Pyruvate + Acetaldehyde. Acetaldehyde + Pyruvate <=> 4-Hydroxy-2-oxopentanoate (R00750, EC 4.1.3.39). Catalysed by 4-hydroxy 2-oxovalerate aldolase: dmpG (CI807_01140).
Step 7: Acetaldehyde <=> Acetyl-CoA. Acetaldehyde + CoA + NAD+ <=> Acetyl-CoA + NADH + H+ (R00228, EC 1.2.1.10). Catalysed by acetaldehyde dehydrogenase: CI807_01145.
Step 8: New starting compound: 4-Methylcatechol <=> 2-Hydroxy-5-methyl-cis,cis-muconic semialdehyde. Reaction R05295.
Step 9: 2-Hydroxy-5-methyl-cis,cis-muconic semialdehyde <=> 2-Hydroxy-5-methyl-cis,cis-muconate. 2-Hydroxy-5-methyl-cis,cis-muconic semialdehyde + NAD+ + H2O <=> 2-Hydroxy-5-methyl-cis,cis-muconate + NADH + H+ (R05353, EC 1.2.1.85). Catalysed by aminomuconate-semialdehyde/2-hydroxymuconate-6-semialdehyde dehydrogenase: CI807_01160.
Step 10: 2-Hydroxy-5-methyl-cis,cis-muconate <=> 2-Oxo-5-methyl-cis-muconate (R05389, EC 5.3.2.6). Catalysed by 4-oxalocrotonate tautomerase: CI807_07990.
Step 11: 2-Oxo-5-methyl-cis-muconate <=> 2-Hydroxy-cis-hex-2,4-dienoate. 2-Oxo-5-methyl-cis-muconate <=> 2-Hydroxy-cis-hex-2,4-dienoate + CO2 (R05374, EC 4.1.1.77). Catalysed by 2-oxo-3-hexenedioate decarboxylase: CI807_01135.
Step 12: 2-Hydroxy-cis-hex-2,4-dienoate <=> 4-Hydroxy-2-oxohexanoic acid. Reaction R05864.
Step 13: 4-Hydroxy-2-oxohexanoic acid <=> Pyruvate + Propanal. Reaction R05298.
Step 14: Propanal <=> Propanoyl-CoA. Reaction R09097.

[Formaldehyde assimilation, serine pathway (module M00346, partly present)]
Step 1: Glycine <=> L-Serine. 5,10-Methylenetetrahydrofolate + Glycine + H2O <=> Tetrahydrofolate + L-Serine (R00945, EC 2.1.2.1). Catalysed by glycine hydroxymethyltransferase: glyA (CI807_02085), glyA (CI807_03915).
Step 2: L-Serine <=> Hydroxypyruvate. Reaction R00588.
Step 3: Hydroxypyruvate <=> D-Glycerate. D-Glycerate + NAD+ <=> Hydroxypyruvate + NADH + H+ (R01388, EC 1.1.1.29, 1.1.1.81). Catalysed by glycerate dehydrogenase: CI807_11490; glyoxylate/hydroxypyruvate/2-ketogluconate reductase: CI807_11700.
Step 4: D-Glycerate <=> 2-Phospho-D-glycerate. D-Glycerate + ATP <=> 2-Phospho-D-glycerate + ADP (R08572, EC 2.7.1.165). Catalysed by glycerate 2-kinase: CI807_22745; glycerate 2-kinase: CI807_16000.
Step 5: 2-Phospho-D-glycerate <=> Phosphoenolpyruvate. 2-Phospho-D-glycerate <=> Phosphoenolpyruvate + H2O (R00658, EC 4.2.1.11). Catalysed by enolase 1/2/3: CI807_13325.
Step 6: Phosphoenolpyruvate <=> Oxaloacetate. Reaction R00345 (CI807_13065), as in step 3 of module M00173.
Step 7: Oxaloacetate <=> (S)-Malate. Reaction R00342.
Step 8: (S)-Malate <=> L-Malyl-CoA. Reaction R01256.
Step 9: L-Malyl-CoA <=> Glyoxylate. Reaction R00473.
Step 10: Glyoxylate <=> Glycine. Reaction R00588.

[Ectoine biosynthesis, aspartate => ectoine (module M00033, partly present)]
Step 1: L-Aspartate <=> 4-Phospho-L-aspartate. ATP + L-Aspartate <=> ADP + 4-Phospho-L-aspartate (R00480, EC 2.7.2.4). Catalysed by aspartate kinase: CI807_29940.
Step 2: 4-Phospho-L-aspartate <=> L-Aspartate 4-semialdehyde. L-Aspartate 4-semialdehyde + Orthophosphate + NADP+ <=> 4-Phospho-L-aspartate + NADPH + H+ (R02291, EC 1.2.1.11). Catalysed by aspartate-semialdehyde dehydrogenase: asd (CI807_27065).
Step 3: L-Aspartate 4-semialdehyde <=> L-2,4-Diaminobutanoate. L-Glutamate + L-Aspartate 4-semialdehyde <=> 2-Oxoglutarate + L-2,4-Diaminobutanoate (R06977, EC 2.6.1.76). Catalysed by diaminobutyrate-2-oxoglutarate transaminase: CI807_27995.
Step 4: L-2,4-Diaminobutanoate <=> N(gamma)-Acetyldiaminobutyrate. Reaction R06978.
Step 5: N(gamma)-Acetyldiaminobutyrate <=> Ectoine. Reaction R06979.

[Dimethylsulfoniopropionate (DMSP) degradation, demethylation pathway, DMSP => methanethiol (module M00990, partly present)]
Step 1: S,S-Dimethyl-beta-propiothetin <=> 3-(Methylthio)propanoate. Reaction R10333.
Step 2: 3-(Methylthio)propanoate <=> 3-(Methylthio)propanoyl-CoA. Reaction R10820.
Step 3: 3-(Methylthio)propanoyl-CoA <=> 3-(Methylthio)acryloyl-CoA. 3-(Methylthio)propanoyl-CoA + Acceptor <=> 3-(Methylthio)acryloyl-CoA + Reduced acceptor (R11130, EC 1.3.99.41). Catalysed by 3-(methylsulfanyl)propanoyl-CoA dehydrogenase: CI807_03660, CI807_03675.
Step 4: 3-(Methylthio)acryloyl-CoA <=> Methanethiol + Acetaldehyde. 3-(Methylthio)acryloyl-CoA + 2 H2O <=> Acetaldehyde + Methanethiol + CoA + CO2 (R10936, EC 4.2.1.155). Catalysed by (methylthio)acryloyl-CoA hydratase: CI807_18955.

[Further reactions]
- Acetyl-CoA <=> Malonyl-CoA. ATP + Acetyl-CoA + HCO3- <=> ADP + Orthophosphate + Malonyl-CoA (R00742, EC 6.4.1.2). Catalysed by acetyl-CoA carboxylase, biotin carboxylase subunit: accC (CI807_09805); acetyl-CoA carboxylase carboxyl transferase subunit alpha: CI807_13305; acetyl-CoA carboxylase carboxyl transferase subunit beta: CI807_27040; acetyl-CoA carboxylase biotin carboxyl carrier protein: accB (CI807_09810).
- 3-Hydroxypropionyl-CoA <=> Propenoyl-CoA. 3-Hydroxypropionyl-CoA <=> Propenoyl-CoA + H2O (R03045, EC 4.2.1.17). Catalysed by enoyl-CoA hydratase: CI807_22540, CI807_27595; 3-hydroxyacyl-CoA dehydrogenase / enoyl-CoA hydratase / 3-hydroxybutyryl-CoA epimerase: CI807_29515; 3-hydroxyacyl-CoA dehydrogenase / enoyl-CoA hydratase / 3-hydroxybutyryl-CoA epimerase / enoyl-CoA isomerase: fadB.
- (S)-Methylmalonyl-CoA <=> (R)-Methylmalonyl-CoA. (R)-Methylmalonyl-CoA <=> (S)-Methylmalonyl-CoA (R02765, EC 5.1.99.1). Catalysed by methylmalonyl-CoA/ethylmalonyl-CoA epimerase: CI807_21360.
- (R)-3-Hydroxybutanoyl-CoA <=> Crotonoyl-CoA. (R)-3-Hydroxybutanoyl-CoA <=> Crotonoyl-CoA + H2O (R03027, EC 4.2.1.55). Catalysed by 3-hydroxybutyryl-CoA dehydratase: CI807_30440.
- (2S)-Ethylmalonyl-CoA <=> (2R)-Ethylmalonyl-CoA (R09979, EC 5.1.99.1). Catalysed by methylmalonyl-CoA/ethylmalonyl-CoA epimerase: CI807_21360.
- Oxaloacetate + Acetyl-CoA <=> Citrate. Citrate + CoA <=> Acetyl-CoA + H2O + Oxaloacetate (R00351, EC 2.3.3.1, 2.3.3.5). Catalysed by citrate synthase: gltA (CI807_16075); 2-methylcitrate synthase: CI807_29370.
- Isocitrate <=> Oxalosuccinate. Isocitrate + NADP+ <=> Oxalosuccinate + NADPH + H+ (R01899, EC 1.1.1.42). Catalysed by isocitrate dehydrogenase: CI807_18200, CI807_18205.
- Oxalosuccinate <=> 2-Oxoglutarate. Oxalosuccinate <=> 2-Oxoglutarate + CO2 (R00268, EC 1.1.1.42). Catalysed by isocitrate dehydrogenase: CI807_18200, CI807_18205.
- 2-Oxoglutarate <=> L-Glutamate. L-Glutamate + NADP+ + H2O <=> 2-Oxoglutarate + Ammonia + NADPH + H+ (R00248, EC 1.4.1.13, 1.4.1.4). Catalysed by glutamate dehydrogenase (NADP+): CI807_02065; glutamate synthase (NADPH) large chain: CI807_08775; glutamate synthase (NADPH) small chain: CI807_08780.
- L-Lysine <=> D-Lysine (R00460, EC 5.1.1.10). Catalysed by amino-acid racemase: CI807_22715.
- Delta1-Piperideine-2-carboxylate <=> L-Pipecolate. L-Pipecolate + NADP+ <=> Delta1-Piperideine-2-carboxylate + NADPH + H+ (R02203, EC 1.5.1.21). Catalysed by delta1-piperideine-2-carboxylate reductase: CI807_20290.
- L-2-Aminoadipate 6-semialdehyde <=> L-2-Aminoadipate (R13037). Catalysed by L-aminoadipate-semialdehyde dehydrogenase: CI807_09455.
- L-2-Aminoadipate <=> 2-Oxoadipate. L-2-Aminoadipate + 2-Oxoglutarate <=> 2-Oxoadipate + L-Glutamate (R01939, EC 2.6.1.39). Catalysed by 2-aminoadipate transaminase: CI807_00575.
- 2-Oxoadipate <=> (R)-2-Hydroxyglutarate. 2-Oxoadipate + Oxygen <=> (R)-2-Hydroxyglutarate + CO2 (R13011, EC 1.13.11.93). Catalysed by 2-oxoadipate dioxygenase/decarboxylase: CI807_01080, CI807_24515.
- trans-Cinnamate <=> cis-3-(3-Carboxyethenyl)-3,5-cyclohexadiene-1,2-diol. trans-Cinnamate + Oxygen + NADH + H+ <=> cis-3-(3-Carboxyethenyl)-3,5-cyclohexadiene-1,2-diol + NAD+ (R06783, EC 1.14.12.19). Catalysed by 3-phenylpropionate/trans-cinnamate dioxygenase ferredoxin reductase component: CI807_25025.
- 2-(1,2-Epoxy-1,2-dihydrophenyl)acetyl-CoA <=> 2-Oxepin-2(3H)-ylideneacetyl-CoA (R09837, EC 5.3.3.18). Catalysed by 2-(1,2-epoxy-1,2-dihydrophenyl)acetyl-CoA isomerase: CI807_17530.
- 3-Oxo-5,6-dehydrosuberyl-CoA <=> 5-Carboxy-2-pentenoyl-CoA. 3-Oxo-5,6-dehydrosuberyl-CoA + CoA <=> 5-Carboxy-2-pentenoyl-CoA + Acetyl-CoA (R09839, EC 2.3.1.223). Catalysed by 2-(1,2-epoxy-1,2-dihydrophenyl)acetyl-CoA isomerase: CI807_17530.
- 5-Carboxy-2-pentenoyl-CoA <=> (3S)-3-Hydroxyadipyl-CoA. 5-Carboxy-2-pentenoyl-CoA + H2O <=> (3S)-3-Hydroxyadipyl-CoA (R06942, EC 4.2.1.17). Catalysed by enoyl-CoA hydratase: CI807_22540, CI807_27595; 3-hydroxyacyl-CoA dehydrogenase / enoyl-CoA hydratase / 3-hydroxybutyryl-CoA epimerase: CI807_29515; 3-hydroxyacyl-CoA dehydrogenase / enoyl-CoA hydratase / 3-hydroxybutyryl-CoA epimerase / enoyl-CoA isomerase: fadB.
- (3S)-3-Hydroxyadipyl-CoA <=> 3-Oxoadipyl-CoA. (3S)-3-Hydroxyadipyl-CoA + NAD+ <=> 3-Oxoadipyl-CoA + NADH + H+ (R06941, EC 1.1.1.157, 1.1.1.35). Catalysed by 3-hydroxybutyryl-CoA dehydrogenase: CI807_27590; 3-hydroxyacyl-CoA dehydrogenase / enoyl-CoA hydratase / 3-hydroxybutyryl-CoA epimerase: CI807_29515; 3-hydroxyacyl-CoA dehydrogenase / enoyl-CoA hydratase / 3-hydroxybutyryl-CoA epimerase / enoyl-CoA isomerase: fadB.
- 3-Oxoadipyl-CoA <=> Succinyl-CoA. Succinyl-CoA + Acetyl-CoA <=> CoA + 3-Oxoadipyl-CoA (R00829, EC 2.3.1.16, 2.3.1.174). Catalysed by acetyl-CoA acyltransferase: fadA, CI807_27685; 3-oxoadipyl-CoA thiolase: pcaF (CI807_13720).
- Acetyl phosphate <=> Acetyl-CoA. Acetyl-CoA + Orthophosphate <=> CoA + Acetyl phosphate (R00230, EC 2.3.1.8). Catalysed by phosphate acetyltransferase: CI807_10620.
- Acetate <=> Acetyl-CoA. ATP + Acetate + CoA <=> AMP + Diphosphate + Acetyl-CoA (R00235, EC 6.2.1.1). Catalysed by acetyl-CoA synthetase: acs (CI807_01785), CI807_25275.
- 10-Formyltetrahydrofolate <=> 5,10-Methenyltetrahydrofolate. 5,10-Methenyltetrahydrofolate + H2O <=> 10-Formyltetrahydrofolate + H+ (R01655, EC 3.5.4.9). Catalysed by methylenetetrahydrofolate dehydrogenase (NADP+) / methenyltetrahydrofolate cyclohydrolase: CI807_26035.
- 5,10-Methenyltetrahydrofolate <=> 5,10-Methylenetetrahydrofolate. 5,10-Methylenetetrahydrofolate + NADP+ <=> 5,10-Methenyltetrahydrofolate + NADPH (R01220, EC 1.5.1.5). Catalysed by methylenetetrahydrofolate dehydrogenase (NADP+) / methenyltetrahydrofolate cyclohydrolase: CI807_26035.
- 5,10-Methylenetetrahydrofolate <=> 5-Methyltetrahydrofolate. 5-Methyltetrahydrofolate + NAD+ <=> 5,10-Methylenetetrahydrofolate + NADH + H+ (R07168, EC 1.5.1.54). Catalysed by methylenetetrahydrofolate reductase (NADH): metF (CI807_04270).
- 5-Aminopentanal <=> 5-Aminopentanoate. 5-Aminopentanal + NAD+ + H2O <=> 5-Aminopentanoate + NADH + H+ (R12215, EC 1.2.1.19). Catalysed by aminobutyraldehyde dehydrogenase: CI807_12930, CI807_12955.
- D-Galactonate <=> 2-Dehydro-3-deoxy-D-galactonate. D-Galactonate <=> 2-Dehydro-3-deoxy-D-galactonate + H2O (R03033, EC 4.2.1.6). Catalysed by galactonate dehydratase: CI807_06605, CI807_20775.
- 2-Dehydro-3-deoxy-D-gluconate <=> 2-Dehydro-3-deoxy-6-phospho-D-gluconate. ATP + 2-Dehydro-3-deoxy-D-gluconate <=> ADP + 2-Dehydro-3-deoxy-6-phospho-D-gluconate (R01541, EC 2.7.1.45). Catalysed by 2-dehydro-3-deoxygluconokinase: CI807_24585.
- 3-Oxopropanoate <=> Acetyl-CoA. 3-Oxopropanoate + CoA + NAD+ <=> Acetyl-CoA + CO2 + NADH + H+ (R00705, EC 1.2.1.18, 1.2.1.27). Catalysed by malonate-semialdehyde dehydrogenase (acetylating) / methylmalonate-semialdehyde dehydrogenase: mmsA (CI807_01010), mmsA (CI807_10095), mmsA (CI807_25240).
- 3-Oxopropanoate <=> Acetyl-CoA. 3-Oxopropanoate + CoA + NADP+ <=> Acetyl-CoA + CO2 + NADPH + H+ (R00706, EC 1.2.1.18). Catalysed by malonate-semialdehyde dehydrogenase (acetylating) / methylmalonate-semialdehyde dehydrogenase: mmsA.
- Oxaloacetate <=> Phosphoenolpyruvate. ATP + Oxaloacetate <=> ADP + Phosphoenolpyruvate + CO2 (R00341, EC 4.1.1.49). Catalysed by phosphoenolpyruvate carboxykinase (ATP): CI807_07845.
- (S)-Malate <=> Pyruvate + CO2. (S)-Malate + NADP+ <=> Pyruvate + CO2 + NADPH + H+ (R00216, EC 1.1.1.40). Catalysed by malate dehydrogenase (oxaloacetate-decarboxylating)(NADP+): CI807_08725.
- Nitrite <=> Ammonia. Ammonia + 3 NAD+ + 2 H2O <=> Nitrite + 3 NADH + 3 H+ (R00787, EC 1.7.1.15). Catalysed by nitrite reductase (NADH) large subunit: CI807_23550; nitrite reductase (NADH) small subunit: nirD (CI807_23545).
- Thiosulfate <=> Tetrathionate. 2 Thiosulfate + 2 Ferricytochrome c <=> Tetrathionate + 2 Ferrocytochrome c (R00029, EC 1.8.2.2). Catalysed by thiosulfate dehydrogenase: CI807_00580.
- Anthranilate <=> Catechol. Anthranilate + Oxygen + NADH + H+ <=> Catechol + Ammonia + CO2 + NAD+ (R00823, EC 1.14.12.1). Catalysed by anthranilate 1,2-dioxygenase (deaminating, decarboxylating) large subunit: antA (CI807_00970); anthranilate 1,2-dioxygenase (deaminating, decarboxylating) small subunit: antB (CI807_00975).
- Anthranilate <=> Catechol. Anthranilate + Oxygen + NADPH + H+ <=> Catechol + Ammonia + CO2 + NADP+ (R00825, EC 1.14.12.1). Catalysed by anthranilate 1,2-dioxygenase (deaminating, decarboxylating) large subunit: antA; anthranilate 1,2-dioxygenase (deaminating, decarboxylating) small subunit: antB.
- Glycolaldehyde <=> Glycolate. Glycolaldehyde + NAD+ + H2O <=> Glycolate + NADH + H+ (R01333, EC 1.2.1.21). Catalysed by lactaldehyde dehydrogenase / glycolaldehyde dehydrogenase: CI807_20765, CI807_20965.
- Glycolate <=> Glyoxylate. Glycolate + NADP+ <=> Glyoxylate + NADPH + H+ (R00465, EC 1.1.1.79). Catalysed by glyoxylate/hydroxypyruvate/2-ketogluconate reductase: CI807_11700.
- Glycolate <=> Glyoxylate. Glycolate + NAD+ <=> Glyoxylate + NADH + H+ (R00717, EC 1.1.1.29). Catalysed by glycerate dehydrogenase: CI807_11490.
- Succinate <=> Succinyl-CoA. Succinyl-CoA + Acetate <=> Acetyl-CoA + Succinate (R10343, EC 2.8.3.18). Catalysed by succinyl-CoA:acetate CoA-transferase: CI807_07000.
- Fumarate + Acetoacetate <=> 4-Fumarylacetoacetate. Acetoacetate + Fumarate <=> 4-Fumarylacetoacetate + H2O (R01364, EC 3.7.1.2). Catalysed by fumarylacetoacetase: fahA (CI807_12005).
- (S)-Malate <=> Glyoxylate. (S)-Malate + CoA <=> Acetyl-CoA + H2O + Glyoxylate (R00472, EC 2.3.3.9). Catalysed by malate synthase: CI807_03740.
- Pyruvate <=> Phosphoenolpyruvate. ATP + Pyruvate <=> ADP + Phosphoenolpyruvate (R00200, EC 2.7.1.40). Catalysed by pyruvate kinase: pyk (CI807_15995), pyk (CI807_30980).
- Phosphonoacetaldehyde <=> Acetaldehyde. Phosphonoacetaldehyde + H2O <=> Acetaldehyde + Orthophosphate (R00747, EC 3.11.1.1). Catalysed by phosphonoacetaldehyde hydrolase: CI807_25910.
- Pyruvate <=> Acetyl-CoA. Pyruvate + CoA + NAD+ <=> Acetyl-CoA + CO2 + NADH + H+ (R00209, EC 1.2.1.104). Catalysed by pyruvate dehydrogenase E1 component: aceE (CI807_09000), CI807_20695, aceE (CI807_25950); dihydrolipoyl dehydrogenase: lpdA (CI807_16110), lpdA (CI807_26660); pyruvate dehydrogenase E2 component (dihydrolipoyllysine-residue acetyltransferase): aceF (CI807_08995).
- Pyruvate + Succinate semialdehyde <=> 2,4-Dihydroxyhept-2-enedioate. Succinate semialdehyde + Pyruvate <=> 2,4-Dihydroxyhept-2-enedioate (R01647, EC 4.1.2.52). Catalysed by 4-hydroxy-2-oxoheptanedioate aldolase: CI807_20970, hpaI (CI807_26405).
- Succinate semialdehyde <=> Succinate. Succinate semialdehyde + NAD+ + H2O <=> Succinate + NADH + H+ (R00713, EC 1.2.1.16, 1.2.1.24). Catalysed by succinate-semialdehyde dehydrogenase / glutarate-semialdehyde dehydrogenase: CI807_07495, gabD, CI807_22225; succinate-semialdehyde dehydrogenase: CI807_27175.
- Succinate semialdehyde <=> Succinate. Succinate semialdehyde + NADP+ + H2O <=> Succinate + NADPH + H+ (R00714, EC 1.2.1.16, 1.2.1.79). Catalysed by succinate-semialdehyde dehydrogenase / glutarate-semialdehyde dehydrogenase: CI807_07495, gabD, CI807_22225; succinate-semialdehyde dehydrogenase: CI807_27175.
- (S)-3-Hydroxybutanoyl-CoA <=> Acetoacetyl-CoA. (S)-3-Hydroxybutanoyl-CoA + NADP+ <=> Acetoacetyl-CoA + NADPH + H+ (R01976, EC 1.1.1.157). Catalysed by 3-hydroxybutyryl-CoA dehydrogenase: CI807_27590.
- 4-Methylcatechol <=> 3-Methyl-cis,cis-hexadienedioate. 4-Methylcatechol + Oxygen <=> 3-Methyl-cis,cis-hexadienedioate (R05299, EC 1.13.11.1). Catalysed by catechol 1,2-dioxygenase: catA.
